Arginine and proline metabolism - Yersinia pestis Nepal516 (biovar Antiqua)
KEGG pathway ypn00330
Organism: Yersinia pestis Nepal516 (biovar Antiqua) (Prokaryotes > Bacteria > Enterobacteria > Yersinia)
Derived from the reference map by orthology, which does not show that the pathway is active here.
Class: Metabolism > Amino acid metabolism

## Proline biosynthesis, glutamate => proline (module M00015, complete in this genome)
(1) L-Glutamate => L-Glutamyl 5-phosphate. ATP + L-Glutamate <=> ADP + L-Glutamyl 5-phosphate (R00239, EC 2.7.2.11). Catalysed by glutamate 5-kinase: YPN_0871.
(2) L-Glutamyl 5-phosphate => L-Glutamate 5-semialdehyde. L-Glutamate 5-semialdehyde + Orthophosphate + NADP+ <=> L-Glutamyl 5-phosphate + NADPH + H+ (R03313, EC 1.2.1.41). Catalysed by glutamate-5-semialdehyde dehydrogenase: YPN_0872.
(3) L-Glutamate 5-semialdehyde <=> (S)-1-Pyrroline-5-carboxylate. L-Glutamate 5-semialdehyde <=> (S)-1-Pyrroline-5-carboxylate + H2O (R03314). Non-enzymatic.
(4) (S)-1-Pyrroline-5-carboxylate <=> L-Proline. L-Proline + NADP+ <=> (S)-1-Pyrroline-5-carboxylate + NADPH + H+ (R01251, EC 1.5.1.2). Catalysed by pyrroline-5-carboxylate reductase: YPN_3139.

## Proline degradation, proline => glutamate (module M00970, complete in this genome)
(1) L-Proline => (S)-1-Pyrroline-5-carboxylate. L-Proline + Quinone <=> (S)-1-Pyrroline-5-carboxylate + Hydroquinone (R01253, EC 1.5.5.2). Catalysed by RHH-type transcriptional regulator, proline utilization regulon repressor / proline dehydrogenase / delta 1-pyrroline-5-carboxylate dehydrogenase: YPN_2272.
(2) (S)-1-Pyrroline-5-carboxylate <=> L-Glutamate 5-semialdehyde. L-Glutamate 5-semialdehyde <=> (S)-1-Pyrroline-5-carboxylate + H2O (R03314). Non-enzymatic.
(3) L-Glutamate 5-semialdehyde => L-Glutamate. L-Glutamate 5-semialdehyde + NADP+ + H2O <=> L-Glutamate + NADPH + H+ (R13148, EC 1.2.1.88). Catalysed by RHH-type transcriptional regulator, proline utilization regulon repressor / proline dehydrogenase / delta 1-pyrroline-5-carboxylate dehydrogenase: YPN_2272.

## Polyamine biosynthesis, arginine => agmatine => putrescine => spermidine (module M00133, partly present)
(1) L-Arginine => Agmatine. L-Arginine <=> Agmatine + CO2 (R00566, EC 4.1.1.19). Catalysed by arginine decarboxylase: YPN_2775; arginine decarboxylase: YPN_3126.
(2) Agmatine => Putrescine. Reaction R01157. No gene is listed for this step.
(3) New starting compound: S-Adenosyl-L-methionine => S-Adenosylmethioninamine. S-Adenosyl-L-methionine + H+ <=> S-Adenosylmethioninamine + CO2 (R00178, EC 4.1.1.50). Catalysed by S-adenosylmethionine decarboxylase: YPN_0676.
(4) S-Adenosylmethioninamine + Putrescine => Spermidine. S-Adenosylmethioninamine + Putrescine <=> 5'-Methylthioadenosine + Spermidine (R01920, EC 2.5.1.16). Catalysed by spermidine synthase: YPN_0677.

## Further reactions
(S)-1-Pyrroline-5-carboxylate <=> L-Proline. L-Proline + NAD+ <=> (S)-1-Pyrroline-5-carboxylate + NADH + H+ (R01248, EC 1.5.1.2). Catalysed by pyrroline-5-carboxylate reductase: YPN_3139.
L-Ornithine => Putrescine. L-Ornithine <=> Putrescine + CO2 (R00670, EC 4.1.1.17). Catalysed by ornithine decarboxylase: YPN_3158.
Agmatine => N-Carbamoylputrescine. Agmatine + H2O <=> N-Carbamoylputrescine + Ammonia (R01416, EC 3.5.3.12). Catalysed by agmatine deiminase: YPN_3136.
N-Carbamoylputrescine => Putrescine. N-Carbamoylputrescine + H2O <=> Putrescine + CO2 + Ammonia (R01152, EC 3.5.1.53). Catalysed by N-carbamoylputrescine amidase: YPN_3135.
Putrescine => N-Acetylputrescine. Acetyl-CoA + Putrescine <=> CoA + N-Acetylputrescine (R01154, EC 2.3.1.57). Catalysed by diamine N-acetyltransferase: YPN_1308.
Creatinine => N-Methylhydantoin. Creatinine + H2O <=> N-Methylhydantoin + Ammonia (R02922, EC 3.5.4.21). Catalysed by cytosine/creatinine deaminase: YPN_3902.
L-Glutamate 5-semialdehyde => L-Glutamate. L-Glutamate 5-semialdehyde + NAD+ + H2O <=> L-Glutamate + NADH + H+ (R00245, EC 1.2.1.88). Catalysed by RHH-type transcriptional regulator, proline utilization regulon repressor / proline dehydrogenase / delta 1-pyrroline-5-carboxylate dehydrogenase: YPN_2272.
(S)-1-Pyrroline-5-carboxylate => L-Glutamate. (S)-1-Pyrroline-5-carboxylate + NAD+ + 2 H2O <=> L-Glutamate + NADH + H+ (R00707, EC 1.2.1.88). Catalysed by RHH-type transcriptional regulator, proline utilization regulon repressor / proline dehydrogenase / delta 1-pyrroline-5-carboxylate dehydrogenase: YPN_2272.
L-1-Pyrroline-3-hydroxy-5-carboxylate => Hydroxyproline. Hydroxyproline + NAD+ <=> L-1-Pyrroline-3-hydroxy-5-carboxylate + NADH + H+ (R03291, EC 1.5.1.2). Catalysed by pyrroline-5-carboxylate reductase: YPN_3139.
L-1-Pyrroline-3-hydroxy-5-carboxylate => Hydroxyproline. Hydroxyproline + NADP+ <=> L-1-Pyrroline-3-hydroxy-5-carboxylate + NADPH + H+ (R03293, EC 1.5.1.2). Catalysed by pyrroline-5-carboxylate reductase: YPN_3139.
L-4-Hydroxyglutamate semialdehyde => L-erythro-4-Hydroxyglutamate. L-erythro-4-Hydroxyglutamate + NADH + H+ <=> L-4-Hydroxyglutamate semialdehyde + NAD+ + H2O (R05051, EC 1.2.1.88). Catalysed by RHH-type transcriptional regulator, proline utilization regulon repressor / proline dehydrogenase / delta 1-pyrroline-5-carboxylate dehydrogenase: YPN_2272.
L-erythro-4-Hydroxyglutamate => (4R)-4-Hydroxy-2-oxoglutarate. L-erythro-4-Hydroxyglutamate + 2-Oxoglutarate <=> (4R)-4-Hydroxy-2-oxoglutarate + L-Glutamate (R05052, EC 2.6.1.1). Catalysed by aspartate aminotransferase: YPN_2567.
L-1-Pyrroline-3-hydroxy-5-carboxylate => L-erythro-4-Hydroxyglutamate. L-1-Pyrroline-3-hydroxy-5-carboxylate + NAD+ + 2 H2O <=> L-erythro-4-Hydroxyglutamate + NADH + H+ (R04444, EC 1.2.1.88). Catalysed by RHH-type transcriptional regulator, proline utilization regulon repressor / proline dehydrogenase / delta 1-pyrroline-5-carboxylate dehydrogenase: YPN_2272.
L-1-Pyrroline-3-hydroxy-5-carboxylate => L-erythro-4-Hydroxyglutamate. L-1-Pyrroline-3-hydroxy-5-carboxylate + NADP+ + 2 H2O <=> L-erythro-4-Hydroxyglutamate + NADPH + H+ (R04445, EC 1.2.1.88). Catalysed by RHH-type transcriptional regulator, proline utilization regulon repressor / proline dehydrogenase / delta 1-pyrroline-5-carboxylate dehydrogenase: YPN_2272.
Peptide => L-Proline. Peptide + H2O <=> L-Proline + Peptide (R00135, EC 3.4.11.5). Catalysed by proline iminopeptidase: YPN_2342.

## Compounds on the reference map, across all species
Peptide; S-Adenosyl-L-methionine; Pyruvate; L-Glutamate; Glyoxylate; L-Arginine; L-Ornithine; Urea; Putrescine; L-Proline; Agmatine; Sarcosine; p-Coumaroyl-CoA; Creatine; Spermidine; 4-Aminobutanoate; Feruloyl-CoA; 5-Aminopentanoate; N-Carbamoylputrescine; L-Aspartate 4-semialdehyde; Nitric oxide; 4-Aminobutyraldehyde; Guanidinoacetate; Spermine; D-Proline; Creatinine; Homocarnosine; 1,3-Diaminopropane; 4-Guanidinobutanoate; N-Carbamoylsarcosine; 5-Amino-2-oxopentanoic acid; S-Adenosylmethioninamine; Hydroxyproline; L-Glutamate 5-semialdehyde; N-Acetyl-L-glutamate 5-semialdehyde; Nopaline; Phosphocreatine; N-Methylhydantoin; 4-Guanidinobutanal; N-Acetylputrescine; 4-Acetamidobutanoate; 4-Guanidinobutanamide; Phosphoguanidinoacetate; L-Glutamyl 5-phosphate; N2-Succinyl-L-arginine; Norspermidine; N2-Succinyl-L-ornithine; 1-Pyrroline-2-carboxylate; 5-Guanidino-2-oxopentanoate; (S)-1-Pyrroline-5-carboxylate; Octopine; L-1-Pyrroline-3-hydroxy-5-carboxylate; trans-3-Hydroxy-L-proline; N-Succinyl-L-glutamate; N-Succinyl-L-glutamate 5-semialdehyde; N(omega)-Hydroxyarginine; N4-Acetylaminobutanal; L-4-Hydroxyglutamate semialdehyde; L-Arginine phosphate; (4R)-4-Hydroxy-2-oxoglutarate; L-erythro-4-Hydroxyglutamate; Feruloylputrescine; gamma-L-Glutamylputrescine; gamma-Glutamyl-gamma-aminobutyraldehyde; 4-(L-gamma-Glutamylamino)butanoate; Carboxyspermidine; Carboxynorspermidine; p-Coumaroylputrescine; cis-3-Hydroxy-L-proline

## Modules complete in this genome
Proline biosynthesis, glutamate => proline (M00015)
Proline degradation, proline => glutamate (M00970)

## Related pathways
Citrate cycle (TCA cycle); Arginine biosynthesis; Alanine, aspartate and glutamate metabolism; Glycine, serine and threonine metabolism; Cysteine and methionine metabolism; Lysine degradation; beta-Alanine metabolism; D-Amino acid metabolism; Glutathione metabolism; Glyoxylate and dicarboxylate metabolism; Butanoate metabolism; Pantothenate and CoA biosynthesis
